A KEGG organism pathway
Organism: Hydrogenophaga sp. PAMC20947 (Prokaryotes > Bacteria > Betaproteobacteria > Hydrogenophaga)
Projected from a reference pathway through KEGG orthologs, so not all of it need apply to this organism.

[Reaction sequence 1 (genes listed for only part of it)]
1. L-Lysine => 5-Aminopentanamide. L-Lysine + Oxygen <=> 5-Aminopentanamide + CO2 + H2O (R00449, EC 1.13.12.2). Catalysed by lysine 2-monooxygenase: E5678_15835.
2. 5-Aminopentanamide => 5-Aminopentanoate. 5-Aminopentanamide + H2O <=> 5-Aminopentanoate + Ammonia (R02273, EC 3.5.1.30). Catalysed by 5-aminopentanamidase: E5678_15840.
3. 5-Aminopentanoate <=> 5-Oxopentanoate. Reaction R02274. No gene is listed for this step.
4. 5-Oxopentanoate <=> Glutarate. 5-Oxopentanoate + NAD+ + H2O <=> Glutarate + NADH + H+ (R02401, EC 1.2.1.20). Catalysed by succinate-semialdehyde dehydrogenase / glutarate-semialdehyde dehydrogenase: E5678_02335, E5678_15685.
5. Glutarate + 2-Oxoglutarate => (S)-2-Hydroxyglutarate + Succinate. Reaction R12216. No gene is listed for this step.
6. (S)-2-Hydroxyglutarate => 2-Oxoglutarate. Reaction R12217. No gene is listed for this step.
7. From the product of step 4: Glutarate => Glutaryl-CoA. Glutarate + Succinyl-CoA <=> Glutaryl-CoA + Succinate (R13035, EC 2.8.3.-). Catalysed by glutaryl-CoA transferase: E5678_15915.
8. Glutaryl-CoA => Crotonoyl-CoA. Glutaryl-CoA + Electron-transferring flavoprotein <=> Crotonoyl-CoA + Reduced electron-transferring flavoprotein + CO2 (R02488, EC 1.3.8.6). Catalysed by glutaryl-CoA dehydrogenase: E5678_10320.
9. Crotonoyl-CoA => (S)-3-Hydroxybutanoyl-CoA. (S)-3-Hydroxybutanoyl-CoA <=> Crotonoyl-CoA + H2O (R03026, EC 4.2.1.17). Catalysed by enoyl-CoA hydratase: E5678_20735; 3-hydroxyacyl-CoA dehydrogenase / enoyl-CoA hydratase / 3-hydroxybutyryl-CoA epimerase: E5678_04105.
10. (S)-3-Hydroxybutanoyl-CoA <=> Acetoacetyl-CoA. (S)-3-Hydroxybutanoyl-CoA + NAD+ <=> Acetoacetyl-CoA + NADH + H+ (R01975, EC 1.1.1.35). Catalysed by 3-hydroxyacyl-CoA dehydrogenase / enoyl-CoA hydratase / 3-hydroxybutyryl-CoA epimerase: E5678_04105.
11. Acetoacetyl-CoA => Acetyl-CoA. 2 Acetyl-CoA <=> CoA + Acetoacetyl-CoA (R00238, EC 2.3.1.9). Catalysed by acetyl-CoA C-acetyltransferase: E5678_04110, E5678_06715, E5678_08295, E5678_08865, E5678_14160.

[Further reactions]
- 2-Oxoadipate => (R)-2-Hydroxyglutarate. 2-Oxoadipate + Oxygen <=> (R)-2-Hydroxyglutarate + CO2 (R13011, EC 1.13.11.93). Catalysed by 2-oxoadipate dioxygenase/decarboxylase: E5678_03405.
- [Dihydrolipoyllysine-residue succinyltransferase] S-glutaryldihydrolipoyllysine => Glutaryl-CoA. Glutaryl-CoA + Enzyme N6-(dihydrolipoyl)lysine <=> CoA + [Dihydrolipoyllysine-residue succinyltransferase] S-glutaryldihydrolipoyllysine (R02571, EC 2.3.1.61). Catalysed by 2-oxoglutarate dehydrogenase E2 component (dihydrolipoamide succinyltransferase): odhB (E5678_03895).
- Enzyme N6-(dihydrolipoyl)lysine => Enzyme N6-(lipoyl)lysine. Enzyme N6-(dihydrolipoyl)lysine + NAD+ <=> Enzyme N6-(lipoyl)lysine + NADH + H+ (R07618, EC 1.8.1.4). Catalysed by dihydrolipoyl dehydrogenase: lpdA (E5678_03820), lpdA (E5678_03900).
- D-Lysine <=> 6-Amino-2-oxohexanoate. D-Lysine + 2-Oxo acid <=> 6-Amino-2-oxohexanoate + D-Amino acid (R02851, EC 2.6.1.21). Catalysed by D-alanine transaminase: E5678_15295.
- 4-Trimethylammoniobutanal => 4-Trimethylammoniobutanoate. 4-Trimethylammoniobutanal + NAD+ + H2O <=> 4-Trimethylammoniobutanoate + NADH + H+ (R03283, EC 1.2.1.3). Catalysed by aldehyde dehydrogenase (NAD+): E5678_13145, E5678_13975, E5678_17340.
- 4-Trimethylammoniobutanoate => Carnitine. 4-Trimethylammoniobutanoate + 2-Oxoglutarate + Oxygen <=> Carnitine + Succinate + CO2 (R02397, EC 1.14.11.1). Catalysed by gamma-butyrobetaine dioxygenase: E5678_13285.

[Compounds on the reference map, across all species]
Acetyl-CoA; 2-Oxoglutarate; Glycine; Succinate; L-Lysine; Thiamin diphosphate; Butanoyl-CoA; Acetoacetate; 2-Oxoadipate; Acetoacetyl-CoA; L-Pipecolate; 5-Aminopentanoate; N6-(L-1,3-Dicarboxypropyl)-L-lysine; (S)-2,3,4,5-Tetrahydropyridine-2-carboxylate; Carnitine; Glutarate; Glutaryl-CoA; D-Lysine; Crotonoyl-CoA; L-2-Aminoadipate; 5-Aminopentanamide; (R)-2-Hydroxyglutarate; (3S)-3,6-Diaminohexanoate; (S)-3-Hydroxybutanoyl-CoA; 4-Trimethylammoniobutanal; 4-Trimethylammoniobutanoate; (3S,5S)-3,5-Diaminohexanoate; Procollagen 5-hydroxy-L-lysine; (3S)-3-Hydroxy-N6,N6,N6-trimethyl-L-lysine; Cadaverine; Protein lysine; N6-Acetyl-L-lysine; 5-Acetamidopentanoate; (S)-2-Hydroxyglutarate; 6-Amino-2-oxohexanoate; 5-Oxopentanoate; 5-Phosphooxy-L-lysine; (S)-5-Amino-3-oxohexanoic acid; N6,N6,N6-Trimethyl-L-lysine; D-Lysopine; L-2-Aminoadipate 6-semialdehyde; Delta1-Piperideine-2-carboxylate; 5-(D-Galactosyloxy)-L-lysine-procollagen; (2R,5S)-2,5-Diaminohexanoate; L-3-Aminobutyryl-CoA; Protein N6-methyl-L-lysine; Protein N6,N6-dimethyl-L-lysine; Protein N6,N6,N6-trimethyl-L-lysine; 6-Acetamido-2-oxohexanoate; 2-Amino-5-oxohexanoate; [Dihydrolipoyllysine-residue succinyltransferase] S-glutaryldihydrolipoyllysine; 5-Aminopentanal; Enzyme N6-(lipoyl)lysine; Enzyme N6-(dihydrolipoyl)lysine; L-Hydroxylysine; 4-Carboxy-1-hydroxybutyryl-ThPP

This pathway is Lysine degradation - Hydrogenophaga sp. PAMC20947.
KEGG pathway hyc00310
Class: Metabolism > Amino acid metabolism

[Related pathways]
- Citrate cycle (TCA cycle); Lysine biosynthesis; Biotin metabolism
